SRR9274759.asm1 (Gibbons-Lab/2021_microbiome_course_data): Lipids
Organism: an organism or community that the file does not name
5 reactions and 7 genes.
The model file names no subsystems; reactions are grouped by the subsystem or pathway that their identifiers have in BiGG, VMH, KEGG or MetaCyc, so a group may be only a fragment of its pathway.

1. Acetyl CoA C acyltransferase  dodecanoyl CoA
   Acetyl-CoA + Dodecanoyl CoA n C120CoA ⇌ 3-Oxotetradecanoyl-CoA + CoA  (cytosol)

2. Acyl CoA dehydrogenase  dodecanoyl CoA
   Dodecanoyl CoA n C120CoA + NAD+ ⇌ H+ + NADH + Trans Dodec 2 enoyl CoA  (cytosol)
   Genes: k141_187_14

3. 3 hydroxyacyl CoA dehydratase  3 hydroxydodecanoyl CoA, EC 4.2.1.17, 4.2.1.74
   (S)-3-Hydroxydodecanoyl-CoA ⇌ H2O + Trans Dodec 2 enoyl CoA  (cytosol)
   Genes: k141_156_12

4. Acyl-CoA dehydrogenase (hexadecanoyl-CoA)
   NAD+ + Palmitoyl-CoA (n-C16:0CoA) ⇌ H+ + Trans-Hexadec-2-enoyl-CoA + NADH  (cytosol)
   Genes: k141_187_14

5. B-ketoacyl synthetase (n-C14:0), EC 2.3.1.41
   Acetyl-CoA + 17 H+ + 6 Malonyl CoA + 12 NADPH → 6 CO2 + 7 CoA + 5 H2O + 12 NADP+ + Tetradecanoate (n-C14:0)  (cytosol)
   Genes: (k141_134_33 and k141_142_105 and k141_171_35 and k141_51_19) or (k141_134_33 and k141_142_105 and k141_171_35 and k141_3_19 and k141_51_19)